blankName (saracardoso/Metabolic_Models): Sphingolipid metabolism
Organism: Homo sapiens
120 reactions and 134 genes.

1. MAR00738, EC 2.3.1.50
   H+ + palmitoyl-CoA + serine -> 3-dehydrosphinganine + CO2 + CoA  (cytosol)
   Genes: SPTLC1 and SPTLC2 and SPTLC3
   Evidence: PMID 17023427, 9363775, 17331073, 11242114, 10722674, 12704216, 1317856
   KEGG R01281; MetaNetX MNXR104347 Closed in the default model.

2. MAR00741, EC 1.1.1.102
   3-dehydrosphinganine + H+ + NADPH -> NADP+ + sphinganine  (cytosol)
   Genes: KDSR
   Evidence: PMID 15328338, 1317856
   Rhea 22642, 22640; KEGG R02978; MetaNetX MNXR94866 Closed in the default model.

3. MAR00744, EC 2.7.1.91
   ATP + sphinganine -> ADP + H+ + sphinganine-1-phosphate  (cytosol)
   Genes: SPHK2 or DBP or SPHK1
   Evidence: PMID 10947957, 10751414, 10802064, 11410609, 2061324
   KEGG R02976; MetaNetX MNXR104439

4. MAR00746, EC 3.1.3.4
   H2O + sphinganine-1-phosphate -> Pi + sphinganine  (cytosol)
   Genes: PLPP1 or LPIN2 or LPIN3 or LPIN1 or PLPP2 or PLPP3
   Evidence: PMID 12411432, 12815058, 7575445
   KEGG R06520; MetaNetX MNXR104280 Closed in the default model.

5. MAR00750, EC 2.3.1.24
   sphinganine + acyl-CoA pool -> CoA + dihydroceramide pool + H+  (cytosol)
   Genes: CERS4 or CERS5 or CERS2 or CERS3 or CERS6 or CERS1
   Evidence: PMID 16793762, 16100120, 18165233, 1317856, 9655376 Closed in the default model.

6. MAR00753, EC 3.5.1.23
   dihydroceramide pool + H2O <-> sphinganine + fatty acid pool  (cytosol)
   Genes: ACER3 or ASAH1 or ACER1 or ACER2 or ASAH2
   Evidence: PMID 12133002, 4475632, 5810070
   KEGG R06518

7. MAR00754, EC 1.14.-.-
   dihydroceramide pool + H+ + NADPH + O2 -> ceramide pool + 2 H2O + NADP+  (cytosol)
   Genes: DEGS1 or DEGS2
   Evidence: PMID 11937514, 9188692, 16137923, 9312549, 9677340, 8449895, 10880336, 10722759, 11937514, 8449895, 11937514, 10722759, 11937514, 8449895, 10880336, 10722759, 10880336
   MetaNetX MNXR103716

8. MAR00736, EC 2.7.8.27
   ceramide pool + PC-LD pool -> 1,2-diacylglycerol-LD-PC pool + SM pool  (cytosol)
   Genes: SGMS2 or SGMS1
   Evidence: PMID 17449912, 14685263, 19233134, 4339164, 4817756, 17982138
   KEGG R08969; MetaNetX MNXR124952

9. MAR00795, EC 3.1.4.12
   H2O + SM pool -> ceramide pool + H+ + phosphocholine  (cytosol)
   Genes: SMPD3 or SMPD2 or SMPD4 or SMPD1 or ENPP7
   Evidence: PMID 10823942, 12885774, 37279
   KEGG R02541; MetaNetX MNXR124176 Closed in the default model.

10. MAR00758, EC 2.3.1.24
   ceramide pool + CoA + H+ -> sphingosine + acyl-CoA pool  (cytosol)
   Genes: CERS4 or CERS5 or CERS2 or CERS3 or CERS6 or CERS1
   Evidence: PMID 17713573, 1317856, 9655376
   KEGG R01496

11. MAR00773, EC 2.7.1.91
   ATP + sphingosine -> ADP + H+ + sphingosine-1-phosphate  (cytosol)
   Genes: SPHK2 or DBP or SPHK1
   Evidence: PMID 10947957, 10751414, 10802064, 11410609, 2061324
   KEGG R01926; MetaNetX MNXR104485, MNXR107234

12. MAR00775, EC 3.1.3.4
   H2O + sphingosine-1-phosphate -> Pi + sphingosine  (cytosol)
   Genes: PLPP1 or LPIN2 or LPIN3 or LPIN1 or PLPP2 or PLPP3
   Evidence: PMID 9705349
   KEGG R06521; MetaNetX MNXR124367 Closed in the default model.

13. MAR00779, EC 4.1.2.27
   sphingosine-1-phosphate -> ethanolamine-phosphate + hexadecenal  (cytosol)
   Genes: SGPL1
   Evidence: PMID 18558101, 11018465, 2061324, 5432798
   KEGG R06516; MetaNetX MNXR104367, MNXR110314 Closed in the default model.

14. MAR00748, EC 4.1.2.27
   ethanolamine-phosphate + hexadecanal -> sphinganine-1-phosphate  (cytosol)
   Genes: SGPL1
   Evidence: PMID 8558101, 11018465, 2061324, 5432798
   KEGG R02464; MetaNetX MNXR104365 Closed in the default model.

15. MAR00781, EC 1.3.1.27
   H+ + hexadecenal + NADPH -> hexadecanal + NADP+  (cytosol)
   KEGG R02463; MetaNetX MNXR105474, MNXR107525 Closed in the default model.

16. MAR00760, EC 2.7.1.138
   ATP + ceramide pool -> ADP + ceramide-1P pool + H+  (cytosol)
   Genes: CERK
   Evidence: PMID 11956206
   KEGG R01495; MetaNetX MNXR124175 Closed in the default model.

17. MAR00767, EC 3.1.3.4
   ceramide-1P pool + H2O -> ceramide pool + Pi  (cytosol)
   Genes: PLPP1 or LPIN2 or PLPPR2 or PLPPR4 or PLPPR3 or LPIN3 or LPIN1 or PLPP2 or PLPP5 or PLPP3 or PLPP4
   Evidence: PMID 8403799
   KEGG R06522 Closed in the default model.

18. MAR00761, EC 2.4.1.80
   ceramide pool + UDP-glucose -> glucosylceramide pool + H+ + UDP  (cytosol)
   Genes: UGCG
   Evidence: PMID 10856719
   KEGG R01497

19. MAR00762, EC 3.2.1.45
   glucosylceramide pool + H2O -> ceramide pool + glucose  (cytosol)
   Genes: GBA2 or GBA1 or GBA3
   Evidence: PMID 12133002, 4475632, 5810070
   KEGG R01498; MetaNetX MNXR124211 Closed in the default model.

20. Ceramide Diffusion (MAR12040)
   ceramide pool [extracellular] <-> ceramide pool [cytosol]

21. MAR08245
   H2O + SM pool -> sphingosylphosphorylcholine + fatty acid pool  (cytosol)
   MetaNetX MNXR104486 Closed in the default model.

22. MAR08246, EC 3.1.4.12
   H2O + sphingosylphosphorylcholine -> H+ + phosphocholine + sphingosine  (cytosol)
   Genes: SMPD3 or SMPD2 or SMPD4 or SMPD1 or ENPP7
   MetaNetX MNXR104451 Closed in the default model.

23. MAR08219
   dihydroceramide pool + NADP+ -> ceramide pool + H+ + NADPH  (cytosol)
   Genes: DEGS1 or DEGS2
   MetaNetX MNXR97396 Closed in the default model.

24. MAR08220
   dihydroceramide pool + FAD -> ceramide pool + FADH2  (cytosol)
   Genes: DEGS1 or DEGS2
   MetaNetX MNXR97397 Closed in the default model.

25. RE2675C (MAR03238)
   dihydroceramide pool + H+ + NADH + O2 -> ceramide pool + 2 H2O + NAD+  (cytosol)
   Evidence: PMID 10722759, 10880336, 11937514, 8449895
   MetaNetX MNXR103716 Closed in the default model.

26. MAR00763, EC 2.7.8.3
   CDP-choline + ceramide pool -> CMP + H+ + SM pool  (endoplasmic reticulum)
   Evidence: PMID 10856719, 13610834 Closed in the default model.

27. MAR00783, EC 3.1.3.4
   H2O + sphingosine-1-phosphate -> Pi + sphingosine  (extracellular)
   Genes: PLPP1 or PLPP2 or PLPP3
   Evidence: PMID 9705349
   KEGG R06521; MetaNetX MNXR124944 Closed in the default model.

28. MAR08147, EC 2.4.1.-
   glucosylceramide pool + UDP-galactose -> H+ + LacCer pool + UDP  (Golgi apparatus)
   Genes: B3GNT3
   KEGG R03354; MetaNetX MNXR96197 Closed in the default model.

29. MAR08148, EC 2.4.1.228
   LacCer pool + UDP-galactose -> globotriaosylceramide + H+ + UDP  (Golgi apparatus)
   Genes: A4GALT
   KEGG R05960; MetaNetX MNXR95128 Closed in the default model.

30. MAR08149, EC 2.4.1.79
   globotriaosylceramide + UDP-N-acetyl-D-galactosamine -> globoside + H+ + UDP  (Golgi apparatus)
   Genes: B3GALNT1
   KEGG R05962; MetaNetX MNXR96155 Closed in the default model.

31. MAR08150, EC 2.4.1.-
   globoside + UDP-galactose -> galactosylgloboside + H+ + UDP  (Golgi apparatus)
   Genes: B3GALT5
   Rhea 41997, 41996; MetaNetX MNXR96165 Closed in the default model.

32. MAR08151, EC 2.4.1.-
   galactosylgloboside + UDP-N-acetylglucosamine -> glcnac-gal-globoside + H+ + UDP  (Golgi apparatus)
   Genes: B3GNT3
   MetaNetX MNXR96188 Closed in the default model.

33. MAR08152, EC 2.4.1.-
   glcnac-gal-globoside + UDP-galactose -> gal-glcnac-gal-globoside + H+ + UDP  (Golgi apparatus)
   Genes: B3GNT3
   MetaNetX MNXR96190 Closed in the default model.

34. MAR08155, EC 2.4.99.4
   CMP-N-acetylneuraminate + galactosylgloboside -> CMP + H+ + sialyl-galactosylgloboside  (Golgi apparatus)
   Genes: ST3GAL1 or ST3GAL4 or ST3GAL2
   MetaNetX MNXR104389 Closed in the default model.

35. MAR08156, EC 2.4.99.-
   CMP-N-acetylneuraminate + sialyl-galactosylgloboside -> CMP + H+ + sialyl(1,3)-sialyl(2,6)-galactosylgloboside  (Golgi apparatus)
   Genes: ST6GALNAC2
   MetaNetX MNXR104555 Closed in the default model.

36. MAR08159, EC 2.4.99.-
   CMP-N-acetylneuraminate + sialyl-galactosylgloboside -> CMP + H+ + sialyl(2,3)-sialyl(2,6)-galactosylgloboside  (Golgi apparatus)
   Genes: ST6GALNAC2
   MetaNetX MNXR104557 Closed in the default model.

37. MAR08162, EC 2.4.99.8
   CMP-N-acetylneuraminate + sialyl-galactosylgloboside -> CMP + disialylgalactosylgloboside + H+  (Golgi apparatus)
   Genes: ST8SIA1
   MetaNetX MNXR104576 Closed in the default model.

38. MAR08221, EC 2.4.1.69
   galactosylgloboside + GDP-L-fucose -> fucosyl-galactosylgloboside + GDP + H+  (Golgi apparatus)
   Genes: FUT1 or FUT2
   MetaNetX MNXR99723 Closed in the default model.

39. MAR08194, EC 2.4.1.-
   globoside + N-acetylgalactosamine -> beta-GalNAc-globoside + H2O  (Golgi apparatus)
   Genes: B3GNT3
   MetaNetX MNXR96192 Closed in the default model.

40. MAR08198, EC 2.4.1.88
   globoside + UDP-N-acetyl-D-galactosamine -> alpha-GalNAc-globoside + H+ + UDP  (Golgi apparatus)
   Genes: GBGT1
   MetaNetX MNXR100058 Closed in the default model.

41. MAR08249, EC 2.4.1.-
   globotriaosylceramide + UDP-galactose -> galthcrm heparan sulfate + H+ + UDP  (Golgi apparatus)
   Genes: B3GNT3
   MetaNetX MNXR96185 Closed in the default model.

42. MAR08250, EC 2.4.1.-
   galthcrm heparan sulfate + UDP-galactose -> galgalthcrm heparan sulfate + H+ + UDP  (Golgi apparatus)
   Genes: B3GNT3
   MetaNetX MNXR96186 Closed in the default model.

43. MAR08251, EC 2.4.1.-
   galgalthcrm heparan sulfate + UDP-galactose -> galgalgalthcrm heparan sulfate + H+ + UDP  (Golgi apparatus)
   Genes: B3GNT3
   MetaNetX MNXR96187 Closed in the default model.

44. MAR08165, EC 2.4.1.92
   LacCer pool + UDP-N-acetyl-D-galactosamine -> GA2 + H+ + UDP  (Golgi apparatus)
   Genes: B4GALNT1
   KEGG R05938; MetaNetX MNXR99980 Closed in the default model.

45. MAR08166, EC 2.4.1.62
   GA2 + UDP-galactose -> GA1 + H+ + UDP  (Golgi apparatus)
   Genes: B3GALT4
   KEGG R05956; MetaNetX MNXR96157

46. MAR08167, EC 2.4.99.4
   CMP-N-acetylneuraminate + GA1 -> CMP + GM1b + H+  (Golgi apparatus)
   Genes: ST3GAL1 or ST3GAL4 or ST3GAL2
   KEGG R05957; MetaNetX MNXR104543

47. MAR08168, EC 2.4.99.-, 2.4.99.7
   CMP-N-acetylneuraminate + GM1b -> CMP + GD1alpha + H+  (Golgi apparatus)
   Genes: ST6GALNAC5 or ST6GALNAC4 or ST6GALNAC6 or ST6GALNAC3
   MetaNetX MNXR104571 Closed in the default model.

48. MAR08169, EC 2.4.99.-
   CMP-N-acetylneuraminate + GD1alpha -> CMP + GT1aalpha + H+  (Golgi apparatus)
   Genes: ST6GALNAC2
   MetaNetX MNXR104563 Closed in the default model.

49. MAR08170, EC 2.4.99.-
   CMP-N-acetylneuraminate + GT1aalpha -> CMP + GQ1balpha + H+  (Golgi apparatus)
   Genes: ST6GALNAC2
   MetaNetX MNXR104565 Closed in the default model.

50. MAR08171, EC 2.4.99.-
   CMP-N-acetylneuraminate + GM1b -> CMP + GD1c + H+  (Golgi apparatus)
   Genes: ST8SIA5
   Evidence: PMID 9199191
   KEGG R05958; MetaNetX MNXR104586

51. MAR08172, EC 2.4.99.-
   CMP-N-acetylneuraminate + GA2 -> CMP + GM2alpha + H+  (Golgi apparatus)
   Genes: ST6GALNAC2
   MetaNetX MNXR104559 Closed in the default model.

52. MAR08173, EC 2.4.1.-
   GM2alpha + UDP-galactose -> GM1alpha + H+ + UDP  (Golgi apparatus)
   Genes: B3GNT3
   MetaNetX MNXR96193 Closed in the default model.

53. MAR08174, EC 2.4.99.-
   CMP-N-acetylneuraminate + GM1alpha -> CMP + GD1beta + H+  (Golgi apparatus)
   Genes: ST6GALNAC2
   MetaNetX MNXR104561 Closed in the default model.

54. MAR08184, EC 2.4.99.9
   CMP-N-acetylneuraminate + LacCer pool -> CMP + GM3 + H+  (Golgi apparatus)
   Genes: ST3GAL5
   KEGG R05937; MetaNetX MNXR104391

55. MAR08179
   CMP-N-acetylneuraminate + GM3 -> CMP + GD3 + H+  (Golgi apparatus)
   Genes: ST8SIA1
   KEGG R05940; MetaNetX MNXR104578

56. MAR08180, EC 2.4.99.-
   CMP-N-acetylneuraminate + GD3 -> CMP + GT3 + H+  (Golgi apparatus)
   Genes: ST8SIA5
   Evidence: PMID 9199191
   KEGG R05947; MetaNetX MNXR104580 Closed in the default model.

57. MAR08192, EC 2.4.1.92
   GT3 + UDP-N-acetyl-D-galactosamine -> GT2 + H+ + UDP  (Golgi apparatus)
   Genes: B4GALNT1
   KEGG R05952; MetaNetX MNXR99995 Closed in the default model.

58. MAR08187, EC 2.4.1.62
   GT2 + UDP-galactose -> GT1c + H+ + UDP  (Golgi apparatus)
   Genes: B3GALT4
   KEGG R05953; MetaNetX MNXR96163 Closed in the default model.

59. MAR08176, EC 2.4.99.-
   CMP-N-acetylneuraminate + GT1c -> CMP + GQ1c + H+  (Golgi apparatus)
   Genes: ST6GALNAC2
   KEGG R05954; MetaNetX MNXR104567 Closed in the default model.

60. MAR08177, EC 2.4.99.-
   CMP-N-acetylneuraminate + GQ1c -> CMP + GP1c + H+  (Golgi apparatus)
   Genes: ST8SIA5
   Evidence: PMID 1606358
   MetaNetX MNXR104569 Closed in the default model.

61. MAR08183, EC 2.4.99.-
   CMP-N-acetylneuraminate + GQ1c -> CMP + GP1calpha + H+  (Golgi apparatus)
   Genes: ST8SIA5
   MetaNetX MNXR104588 Closed in the default model.

62. MAR08228
   acetyl-CoA + GT3 -> 9-O-acetylated-GT3 + CoA  (Golgi apparatus)
   Genes: SLC33A1
   MetaNetX MNXR99623 Closed in the default model.

63. MAR08191, EC 2.4.1.92
   GD3 + UDP-N-acetyl-D-galactosamine -> GD2 + H+ + UDP  (Golgi apparatus)
   Genes: B4GALNT1
   KEGG R05946; MetaNetX MNXR99985 Closed in the default model.

64. MAR08186, EC 2.4.1.62
   GD2 + UDP-galactose -> GD1b + H+ + UDP  (Golgi apparatus)
   Genes: B3GALT4
   KEGG R05948; MetaNetX MNXR96161 Closed in the default model.

65. MAR08189, EC 2.4.99.4
   CMP-N-acetylneuraminate + GD1b -> CMP + GT1b + H+  (Golgi apparatus)
   Genes: ST3GAL1 or ST3GAL4 or ST3GAL2
   KEGG R05949; MetaNetX MNXR104547 Closed in the default model.

66. MAR08178, EC 2.4.99.-
   CMP-N-acetylneuraminate + GT1b -> CMP + GQ1balpha + H+  (Golgi apparatus)
   Genes: ST6GALNAC6
   KEGG R05951; MetaNetX MNXR104574 Closed in the default model.

67. MAR08181, EC 2.4.99.-
   CMP-N-acetylneuraminate + GT1b -> CMP + GQ1b + H+  (Golgi apparatus)
   Genes: ST8SIA5
   Evidence: PMID 9199191
   KEGG R05950; MetaNetX MNXR104582 Closed in the default model.

68. MAR08226
   acetyl-CoA + GD3 -> 9-O-acetylated-GD3 + CoA  (Golgi apparatus)
   Genes: SLC33A1
   MetaNetX MNXR100038

69. MAR08190, EC 2.4.1.92
   GM3 + UDP-N-acetyl-D-galactosamine -> GM2 + H+ + UDP  (Golgi apparatus)
   Genes: B4GALNT1
   KEGG R05939; MetaNetX MNXR99982 Closed in the default model.

70. MAR08185, EC 2.4.1.62
   GM2 + UDP-galactose -> GM1 + H+ + UDP  (Golgi apparatus)
   Genes: B3GALT4
   KEGG R05941; MetaNetX MNXR96159 Closed in the default model.

71. MAR08188, EC 2.4.99.4
   CMP-N-acetylneuraminate + GM1 -> CMP + GD1a + H+  (Golgi apparatus)
   Genes: ST3GAL1 or ST3GAL4 or ST3GAL2
   KEGG R05942; MetaNetX MNXR104545 Closed in the default model.

72. MAR08175, EC 2.4.99.-
   CMP-N-acetylneuraminate + GD1a -> CMP + GT1aalpha + H+  (Golgi apparatus)
   Genes: ST6GALNAC6
   KEGG R05945; MetaNetX MNXR104573 Closed in the default model.

73. MAR08182, EC 2.4.99.-
   CMP-N-acetylneuraminate + GD1a -> CMP + GT1a + H+  (Golgi apparatus)
   Genes: ST8SIA5
   Evidence: PMID 9199191
   KEGG R05943; MetaNetX MNXR104584 Closed in the default model.

74. MAR08197
   beta-GalNAc-globoside + H+ + UDP -> globoside + UDP-N-acetyl-D-galactosamine  (lysosome)
   MetaNetX MNXR101901 Closed in the default model.

75. MAR08201, EC 3.2.1.49
   alpha-GalNAc-globoside + H+ + UDP -> globoside + UDP-N-acetyl-D-galactosamine  (lysosome)
   Genes: NAGA
   MetaNetX MNXR100055 Closed in the default model.

76. MAR00786, EC 3.2.1.23
   H2O + LacCer pool -> galactose + glucosylceramide pool  (lysosome)
   Genes: LCT and GLB1L and GLB1 and TMPPE
   KEGG R03355; MetaNetX MNXR124161 Closed in the default model.

77. MAR08206, EC 2.8.2.11
   D-galactosyl-N-acylsphingosine + PAPS -> H+ + PAP + sulfatide galactocerebroside  (Golgi apparatus)
   Genes: GAL3ST1
   MetaNetX MNXR99929

78. MAR08209
   H2O + sulfatide galactocerebroside -> D-galactosyl-N-acylsphingosine + H+ + sulfate  (lysosome)
   Genes: ARSA
   MetaNetX MNXR95959

79. MAR08210, EC 3.2.1.46
   D-galactosyl-N-acylsphingosine + H2O -> ceramide pool + galactose  (lysosome)
   Genes: GALC
   KEGG R03617; MetaNetX MNXR99966 Closed in the default model.

80. MAR08211
   ceramide pool + H2O -> sphingosine + fatty acid pool  (lysosome)
   Genes: ASAH1
   KEGG R01494; MetaNetX MNXR96040

81. MAR08212, EC 2.8.2.11
   digalactosylceramide + PAPS -> digalactosylceramidesulfate + H+ + PAP  (Golgi apparatus)
   Genes: GAL3ST1
   KEGG R05105; MetaNetX MNXR99929 Closed in the default model.

82. MAR08217, EC 3.2.1.22
   digalactosylceramide + H2O -> D-galactosyl-N-acylsphingosine + galactose  (lysosome)
   Genes: GLA
   KEGG R04019; MetaNetX MNXR100150

83. MAR08224
   acetyl-CoA + GD3 -> 9-O-acetylated-GD3 + CoA  (cytosol)
   Genes: SLC33A1
   MetaNetX MNXR100038

84. MAR08227
   acetyl-CoA + GT3 -> 9-O-acetylated-GT3 + CoA  (cytosol)
   Genes: SLC33A1
   MetaNetX MNXR100040 Closed in the default model.

85. MAR08233, EC 3.1.3.-
   H2O + sphinganine-1-phosphate -> Pi + sphinganine  (endoplasmic reticulum)
   Genes: SGPP1
   KEGG R06520; MetaNetX MNXR104280 Closed in the default model.

86. MAR08235, EC 3.1.3.-
   H2O + sphingosine-1-phosphate -> Pi + sphingosine  (endoplasmic reticulum)
   Genes: SGPP1
   KEGG R06521; MetaNetX MNXR104282 Closed in the default model.

87. MAR08238, EC 4.1.2.27
   H2O + sphingosine-1-phosphate -> ethanolamine-phosphate + H+ + palmitate  (endoplasmic reticulum)
   Genes: SGPL1
   MetaNetX MNXR104366 Closed in the default model.

88. MAR08248, EC 2.4.1.80
   ceramide pool + UDP-glucose -> glucosylceramide pool + H+ + UDP  (endoplasmic reticulum)
   Genes: UGCG
   KEGG R01497; MetaNetX MNXR105082

89. MAR00765, EC 2.4.1.-
   glucosylceramide pool + UDP-galactose -> H+ + LacCer pool + UDP  (endoplasmic reticulum)
   Genes: GLT8D1 or B4GALT7 or PIGV or PIGB or POMGNT1 or B4GALT1 or UGGT2 or GALNTL5 or GALNT7 or B4GALT2 or A4GNT or B4GALT6 or PIGZ or GLT8D2 or B4GALT4 or GCNT7 or STT3A or UGGT1 or B4GALNT3 or PIGM or OGT or GBGT1 or B3GNT7 or B4GALT5 or B4GALT3 or B3GALT2 or B3GALNT2 or POGLUT1 or STT3B or B4GALNT2 or MGAT5B or B3GNT2 or B3GALT1 or FUT9 or POFUT3 or QTGAL or B3GNT4 or B3GNT5 or B3GNT8 or B3GNT3 or FUT7 or B4GALNT4 or B3GALT5 or B3GLCT or ALG1L1P or FUT4 or POFUT4 or B3GNT6 or GLT6D1 or MGAT4D or B3GNT9 or ALG1L2
   Evidence: PMID 10856719
   KEGG R03354

90. Beta-1, 4 N-Acetylgalactosaminyltransferase (MAR01351), EC 2.4.1.92
   UDP-N-acetyl-D-galactosamine + Galactosyl Glucosyl Ceramide -> GA2 + H+ + UDP  (Golgi apparatus)
   Genes: B4GALNT1
   Evidence: PMID 1601877, 8702839
   MetaNetX MNXR99976

91. Beta-Galactosidase, Lysosomal (MAR12036)
   H2O + Ganglioside Gm1 -> galactose + GM2  (lysosome)
   Genes: CTSA or GALNS or GLB1 or GM2A or PSAP or NEU1 Closed in the default model.

92. Hexosaminidase A, Lysosomal (MAR12061)
   GM2 + H2O -> GM3 + N-acetylgalactosamine  (lysosome)
   Genes: HEXB and GM2A and HEXA

93. Sialidase, Lysosomal (Neu1) (MAR12065)
   GM3 + H2O -> N-acetylneuraminate + Galactosyl Glucosyl Ceramide  (lysosome)
   Genes: CTSA and GALNS and GLB1 and NEU1 Closed in the default model.

94. Beta-Galactosidase, Lysosomal (MAR12037)
   H2O + GA1 -> galactose + GA2  (lysosome)
   Genes: CTSA or GALNS or GLB1 or GM2A or PSAP or NEU1

95. Hexosaminidase A;Lysosomal Or Hexosaminidase B;Lysosomal (MAR12064)
   H2O + GA2 -> N-acetylgalactosamine + Galactosyl Glucosyl Ceramide  (lysosome)
   Genes: (HEXB and GM2A and HEXA) or (HEXB and GM2A)

96. Beta-Galactosidase, Lysosomal (MAR12038)
   H2O + GD1b -> galactose + GD2  (lysosome)
   Genes: GLB1

97. Hexosaminidase A, Lysosomal (MAR12062)
   H2O + GD2 -> N-acetylgalactosamine + GD3  (lysosome)
   Genes: HEXB and HEXA

98. Alpha-Galactosidase, Lysosomal (MAR12053)
   globotriaosylceramide + H2O -> galactose + Galactosyl Glucosyl Ceramide  (lysosome)
   Genes: GLA and PSAP

99. Sialidase, Cytosol (Neu2) (MAR12066)
   GD1a + H2O -> N-acetylneuraminate + Ganglioside Gm1  (cytosol)
   Genes: NEU2 Closed in the default model.

100. Sialidase, Cytosol (Neu2) (MAR12068)
   H2O + Ganglioside Gm1 -> GA1 + N-acetylneuraminate  (cytosol)
   Genes: NEU2 Closed in the default model.

101. Sialidase, Cytosol (Neu2) (MAR12067)
   GD1b + H2O -> N-acetylneuraminate + Ganglioside Gm1  (cytosol)
   Genes: NEU2 Closed in the default model.

102. Sialidase, Plasma Membrane (Neu3) (MAR12069)
   GD1c + H2O -> N-acetylneuraminate + GM1b  (extracellular) Closed in the default model.

103. Sialidase, Plasma Membrane (Neu3) (MAR12078)
   H2O + GM1b -> N-acetylneuraminate + GA1  (extracellular)
   Genes: NEU3 Closed in the default model.

104. Sialidase, Plasma Membrane (Neu3) (MAR12071)
   H2O + GD1a -> N-acetylneuraminate + Ganglioside Gm1  (extracellular)
   Genes: NEU3 Closed in the default model.

105. Sialidase, Plasma Membrane (Neu3) (MAR12075)
   GQ1b + H2O -> N-acetylneuraminate + GT1b  (extracellular)
   Genes: NEU3 Closed in the default model.

106. Sialidase, Plasma Membrane (Neu3) (MAR12073)
   H2O + GT1b -> N-acetylneuraminate + GD1b  (extracellular)
   Genes: NEU3 Closed in the default model.

107. Sialidase, Plasma Membrane (Neu3) (MAR12072)
   H2O + GD1b -> N-acetylneuraminate + Ganglioside Gm1  (extracellular)
   Genes: NEU3 Closed in the default model.

108. Sialidase, Plasma Membrane (Neu3) (MAR12076)
   H2O + GD2 -> GM2 + N-acetylneuraminate  (extracellular)
   Genes: NEU3 Closed in the default model.

109. Hexosaminidase A, Plasma Membrane (MAR12063)
   H2O + GM2 -> N-acetylgalactosamine + GM3  (extracellular)
   Genes: HEXB and GM2A and HEXA

110. Sialidase, Plasma Membrane (Neu3) (MAR12070)
   H2O + GM3 -> N-acetylneuraminate + Galactosyl Glucosyl Ceramide  (extracellular)
   Genes: NEU3 Closed in the default model.

111. Beta-Galactosidase, Plasma Membrane (MAR12035)
   H2O + Galactosyl Glucosyl Ceramide -> galactose + glucosylceramide pool  (extracellular)
   Genes: GLB1 Closed in the default model.

112. MAR00766, EC 3.2.1.23
   galactose + glucosylceramide pool -> H2O + LacCer pool  (extracellular)
   Genes: LCT or GLB1L or GLB1
   Evidence: PMID 12133002, 4475632, 5810070 Closed in the default model.

113. Beta-Glucosidase, Plasma Membrane (Gba2) (MAR12050)
   glucosylceramide pool + H2O -> glucose + ceramide pool  (extracellular)
   Genes: GBA2 Closed in the default model.

114. Sphingomyelin Synthase 2 (MAR12079)
   PC-LD pool + ceramide pool -> SM pool + 1,2-diacylglycerol-LD-PC pool  (extracellular)
   Genes: SGMS2 Closed in the default model.

115. Alpha-N-Acetylneuraminate Alpha-2, 8-Sialyltransferase (MAR12087)
   GM3 + CMP-N-acetylneuraminate -> CMP + H+ + GD3  (extracellular)
   Genes: ST8SIA4

116. Sialidase, Plasma Membrane (Neu3) (MAR12074)
   H2O + GD3 -> N-acetylneuraminate + GM3  (extracellular)
   Genes: NEU3 Closed in the default model.

117. MAR00735, EC 2.7.8.27
   ceramide pool + PC-LD pool -> SM pool + 1,2-diacylglycerol-LD-PC pool  (Golgi apparatus)
   Genes: SGMS2 or SGMS1
   Evidence: PMID 17449912, 14976195, 14685263, 4339164, 4817756
   KEGG R08969; MetaNetX MNXR124952 Closed in the default model.

118. MAR08242, EC 3.1.4.12
   H2O + SM pool -> ceramide pool + H+ + phosphocholine  (Golgi apparatus)
   Genes: SMPD3
   KEGG R02541; MetaNetX MNXR104449 Closed in the default model.

119. Sphingomyelin Synthase (MAR12080)
   ceramide pool + PC-LD pool -> SM pool + 1,2-diacylglycerol-LD-PC pool  (nucleus) Closed in the default model.

120. Neutral Sphingomyelinase (MAR12086)
   H2O + SM pool -> H+ + ceramide pool + phosphocholine  (nucleus)
   Genes: SMPD3 Closed in the default model.

Genes: SGMS2, SGMS1, SPTLC1, SPTLC2, SPTLC3, KDSR, SPHK2, DBP, SPHK1, PLPP1, LPIN2, LPIN3, LPIN1, PLPP2, PLPP3, SGPL1, CERS4, CERS5, CERS2, CERS3, CERS6, CERS1, ACER3, ASAH1, ACER1, ACER2, ASAH2, DEGS1, DEGS2, CERK, UGCG, GBA2, GBA1, GBA3, GLT8D1, B4GALT7, PIGV, PIGB, POMGNT1, B4GALT1, UGGT2, GALNTL5, GALNT7, B4GALT2, A4GNT, B4GALT6, PIGZ, GLT8D2, B4GALT4, GCNT7, STT3A, UGGT1, B4GALNT3, PIGM, OGT, GBGT1, B3GNT7, B4GALT5, B4GALT3, B3GALT2, B3GALNT2, POGLUT1, STT3B, B4GALNT2, MGAT5B, B3GNT2, B3GALT1, FUT9, POFUT3, QTGAL, B3GNT4, B3GNT5, B3GNT8, B3GNT3, FUT7, B4GALNT4, B3GALT5, B3GLCT, ALG1L1P, FUT4, POFUT4, B3GNT6, GLT6D1, MGAT4D, B3GNT9, ALG1L2, LCT, GLB1L, GLB1, PLPPR2, PLPPR4, PLPPR3, PLPP5, PLPP4, SMPD3, SMPD2, SMPD4, SMPD1, ENPP7, A4GALT, B3GALNT1, ST3GAL1, ST3GAL4, ST3GAL2, ST6GALNAC2, ST8SIA1, B4GALNT1, B3GALT4, ST6GALNAC5, ST6GALNAC4, ST6GALNAC6, ST6GALNAC3, ST8SIA5, ST3GAL5, NAGA, TMPPE, GAL3ST1, ARSA, GALC, GLA, FUT1, FUT2, SLC33A1, SGPP1, CTSA, GALNS, GM2A, PSAP, NEU1, HEXB, HEXA, NEU2, NEU3, ST8SIA4